One subsystem of AGORA2 Escherichia coli P0304816 9, a genome-scale metabolic model of Escherichia coli P0304816 9, version 2.01: 13 reactions and 13 genes.

reaction | equation | compartment | EC | gene rule | PMID
adenylsuccinate lyase | N6-(1,2-Dicarboxyethyl)-AMP <-> AMP + Fumarate | cytosol | 4.3.2.2 | ECP03048169_RS07100 | -
adenylosuccinate lyase | (S)-2-[5-Amino-1-(5-phospho-D-ribosyl)imidazole-4-carboxamido]succinate <-> 5-Amino-1-(5-Phospho-D-ribosyl)imidazole-4-carboxamide + Fumarate | cytosol | 4.3.2.2 | ECP03048169_RS07100 | -
Phosphoribosylaminoimidazolecarboxamide Formyltransferase | 10-Formyltetrahydrofolate + 5-Amino-1-(5-Phospho-D-ribosyl)imidazole-4-carboxamide <-> 5-Formamido-1-(5-phospho-D-ribosyl)imidazole-4-carboxamide + 5,6,7,8-Tetrahydrofolate | cytosol | 2.1.2.3 | 1116185.3.4309_12.peg | -
IMP Cyclohydrolase | H2O + IMP <-> 5-Formamido-1-(5-phospho-D-ribosyl)imidazole-4-carboxamide | cytosol | 2.1.2.3, 3.5.4.10 | 1116185.3.4309_12.peg | -
Glutamine Phosphoribosyldiphosphate Amidotransferase | L-glutamine + H2O + 5-Phospho-alpha-D-ribose 1-diphosphate -> L-glutamate + Diphosphate + 5-Phospho-beta-D-ribosylamine | cytosol | 2.4.2.14 | 1116185.3.2484.peg | -
phosphoribosylglycinamide synthetase | ATP + Glycine + 5-Phospho-beta-D-ribosylamine -> ADP + N1-(5-Phospho-D-ribosyl)glycinamide + H+ + phosphate | cytosol | 6.3.4.13 | 1116185.3.4308.peg | -
phosphoribosylglycinamide formyltransferase, irreversible | 10-Formyltetrahydrofolate + N1-(5-Phospho-D-ribosyl)glycinamide -> N2-Formyl-N1-(5-phospho-D-ribosyl)glycinamide + H+ + 5,6,7,8-Tetrahydrofolate | cytosol | 2.1.2.2 | 1116185.3.2040_4.peg or 1116185.3.2652_3.peg | -
Phosphoribosylformylglycinamidine Synthase | ATP + N2-Formyl-N1-(5-phospho-D-ribosyl)glycinamide + L-glutamine + H2O -> ADP + 2-(Formamido)-N1-(5-phospho-D-ribosyl)acetamidine + L-glutamate + H+ + phosphate | cytosol | 6.3.5.3 | 1116185.3.2713_5_6.peg or 1116185.3.2713_5_6.peg | -
phosphoribosylaminoimidazole synthase | ATP + 2-(Formamido)-N1-(5-phospho-D-ribosyl)acetamidine -> ADP + 5-amino-1-(5-phospho-D-ribosyl)imidazole + 2 H+ + phosphate | cytosol | 6.3.3.1 | 1116185.3.2651_8.peg | -
Phosphoribosylaminoimidazole carboxylase | 5-amino-1-(5-phospho-D-ribosyl)imidazole + ATP + Bicarbonate -> 5-amino-1-(5-phospho-D-ribosyl)imidazole-4-carboxylate + ADP + H+ + phosphate | cytosol | 4.1.1.21 | 1116185.3.605_9.peg or 1116185.3.606_22.peg | -
phosphoribosylaminoimidazolesuccinocarboxamide synthase | 5-amino-1-(5-phospho-D-ribosyl)imidazole-4-carboxylate + L-aspartate + ATP -> (S)-2-[5-Amino-1-(5-phospho-D-ribosyl)imidazole-4-carboxamido]succinate + ADP + H+ + phosphate | cytosol | 6.3.2.6 | 1116185.3.2626_10.peg | -
GAR transformylase-T | ATP + Formate + N1-(5-Phospho-D-ribosyl)glycinamide -> ADP + N2-Formyl-N1-(5-phospho-D-ribosyl)glycinamide + H+ + phosphate | cytosol | 2.1.2.- | ECP03048169_RS10410 | -
Insosine Kinase | ATP + Inosine -> ADP + H+ + IMP | cytosol | 2.7.1.73 | ECP03048169_RS02560 | -

Genes: ECP03048169_RS07100, 1116185.3.4309_12.peg, 1116185.3.605_9.peg, 1116185.3.606_22.peg, 1116185.3.2040_4.peg, 1116185.3.2652_3.peg, ECP03048169_RS10410, 1116185.3.2484.peg, ECP03048169_RS02560, 1116185.3.4308.peg, 1116185.3.2651_8.peg, 1116185.3.2626_10.peg, 1116185.3.2713_5_6.peg

Subsystem: Purine synthesis